Recon3D_Harvey_Used_in_Script_120502 (opencobra/COBRA.papers): D-alanine metabolism
Organism: Homo sapiens
3 reactions and 3 genes.

1. D-Alanine Transport to Perixosome
   D-Alanine [cytosol] => D-Alanine [peroxisome]

2. D-Alanine Oxidase, Peroxisomal, EC 1.4.3.19, 1.4.3.3
   O2 + H2O + D-Alanine => Hydrogen peroxide + Pyruvate + Ammonium  (peroxisome)
   Genes: DAO

3. Pyruvate Peroxisomal Transport via Proton Symport
   H+ [cytosol] + Pyruvate [cytosol] <=> H+ [peroxisome] + Pyruvate [peroxisome]
   Genes: SLC16A1 or SLC16A7